Cardiolipin Biosynthesis CL(14:0/a-15:0/21:0/i-22:0) (SMP0299684)

Organism: Mus musculus
Category: Metabolite Pathway / Metabolic

Description:
Cardiolipin (CL) is an important component of the inner mitochondrial membrane where it constitutes about 20% of the total lipid composition. It is essential for the optimal function of numerous enzymes that are involved in mitochondrial energy metabolism (Wikipedia). Cardiolipin biosynthesis occurs mainly in the mitochondria, but there also exists an alternative synthesis route for CDP-diacylglycerol that takes place in the endoplasmic reticulum. This second route may supplement this pathway. All membrane-localized enzymes are coloured dark green in the image. First, dihydroxyacetone phosphate (or glycerone phosphate) from glycolysis is used by the cytosolic enzyme glycerol-3-phosphate dehydrogenase [NAD(+)] to synthesize sn-glycerol 3-phosphate. Second, the mitochondrial outer membrane enzyme glycerol-3-phosphate acyltransferase esterifies an acyl-group to the sn-1 position of sn-glycerol 3-phosphate to form 1-acyl-sn-glycerol 3-phosphate (lysophosphatidic acid or LPA). Third, the enzyme 1-acyl-sn-glycerol-3-phosphate acyltransferase converts LPA into phosphatidic acid (PA or 1,2-diacyl-sn-glycerol 3-phosphate) by esterifying an acyl-group to the sn-2 position of the glycerol backbone. PA is then transferred to the inner mitochondrial membrane to continue cardiolipin synthesis. Fourth, magnesium-dependent phosphatidate cytidylyltransferase catalyzes the conversion of PA into CDP-diacylglycerol. Fifth, CDP-diacylglycerol--glycerol-3-phosphate 3-phosphatidyltransferase synthesizes phosphatidylglycerophosphate (PGP). Sixth, phosphatidylglycerophosphatase and protein-tyrosine phosphatase dephosphorylates PGP to form phosphatidylglycerol (PG). Last, cardiolipin synthase catalyzes the synthesis of cardiolipin by transferring a phosphatidyl group from a second CDP-diacylglycerol to PG. It requires a divalent metal cation cofactor.

Proteins:
Glycerol-3-phosphate dehydrogenase [NAD(+)], cytoplasmic (Gpd1, P13707); Glycerol-3-phosphate dehydrogenase [NAD(+)], cytoplasmic (Gpd1, Q5DTS5); 1-Acyl-sn-glycerol-3-phosphate acyltransferase epsilon (Agpat5, Q9D1E8); 1-acyl-sn-glycerol-3-phosphate acyltransferase epsilon (Agpat5, Q8CGN6); Phosphatidate cytidylyltransferase 2 (Cds2, Q99L43); Phosphatidate cytidylyltransferase 2 (Cds2, Q6NSU1); CDP-diacylglycerol--glycerol-3-phosphate 3-phosphatidyltransferase, mitochondrial (Pgs1, Q8BHF7); CDP-diacylglycerol--glycerol-3-phosphate 3-phosphatidyltransferase, mitochondrial (Pgs1, Q8R4R7); Phosphatidylglycerophosphatase and protein-tyrosine phosphatase 1 (Ptpmt1, Q66GT5); Phosphatidylglycerophosphatase and protein-tyrosine phosphatase 1 (Ptpmt1, Q9D622); Glycerol-3-phosphate acyltransferase; Cardiolipin synthase

Genes in the diagram:
Gpam, Crls1

Metabolites:
CDP-DG(14:0/18:1(9Z)); Coenzyme A; Cytidine monophosphate; Cytidine triphosphate; Dihydroxyacetone phosphate; Glycerol 3-phosphate; Hydrogen Ion; LysoPA(14:0/0:0); NAD; NADH; Oleoyl-CoA; PA(14:0/18:1(9Z)); PG(16:0/16:0); PGP(14:0/18:1(9Z)); Phosphate; Pyrophosphate; Tetradecanoyl-CoA ; Water

Reactions among these elements:
1. Dihydroxyacetone phosphate + NADH => Glycerol 3-phosphate + NAD; catalysed by Glycerol-3-phosphate dehydrogenase [NAD(+)], cytoplasmic (Gpd1)
2. CDP-DG(14:0/18:1(9Z)) + Glycerol 3-phosphate => PGP(14:0/18:1(9Z)) + Cytidine monophosphate; catalysed by CDP-diacylglycerol--glycerol-3-phosphate 3-phosphatidyltransferase, mitochondrial
3. Tetradecanoyl-CoA  + Glycerol 3-phosphate => Coenzyme A + LysoPA(14:0/0:0); catalysed by Glycerol-3-phosphate acyltransferase (Gpam), glycerol-3-phosphate acyltransferase
4. LysoPA(14:0/0:0) + Oleoyl-CoA => Coenzyme A + PA(14:0/18:1(9Z)); catalysed by 1-Acyl-sn-glycerol-3-phosphate acyltransferase epsilon

References:
PMID 3027100, PMID 3755721, PMID 3015943, PMID 1721057, PMID 16682971, PMID 16141072